One subsystem of 1196180.3 (emmamglass/PATHGENN), a genome-scale metabolic model of Listeria monocytogenes serotype 1/2a str. 02-5993: 3 reactions and 3 genes.
The model file names no subsystems; reactions are grouped by the subsystem or pathway that their identifiers have in BiGG, VMH, KEGG or MetaCyc, so a group may be only a fragment of its pathway.
The model names genes by KEGG entries, such as lmo:lmo1237. These are probably homologs, not this organism's own genes.

reaction | equation | compartment | EC | gene rule | PMID
Glutamate Racemase | L-Glutamate <=> D-Glutamate | cytosol | 5.1.1.3 | lmo:lmo1237 | -
UDP-N-acetylmuramoyl-L-alanine:D-glutamate ligase(ADP-forming) | UDP-N-acetylmuramoyl-L-alanine + D-Glutamate + ATP => UDP-N-acetylmuramoyl-L-alanyl-D-glutamate + ADP + Phosphate + H+ | cytosol | 6.3.2.9 | lmn:LM5578_2239 | -
UDP-N-acetylmuramate:L-alanine ligase (ADP-forming) | ATP + L-Alanine + UDP-MurNAc => ADP + Phosphate + H+ + UDP-N-acetylmuramoyl-L-alanine | cytosol | 6.3.2.8 | lmn:LM5578_1752 | -

Genes: lmn:LM5578_2239, lmo:lmo1237, lmn:LM5578_1752

Subsystem: D-Glutamine and D-glutamate metabolism